Nicotinate and nicotinamide metabolism - Xanthomonas hortorum
KEGG pathway xhr00760
Organism: Xanthomonas hortorum (Prokaryotes > Bacteria > other Gammaproteobacteria > Xanthomonas)
Projected from a reference pathway through KEGG orthologs, so not all of it need apply to this organism.
Class: Metabolism > Metabolism of cofactors and vitamins

## NAD biosynthesis, aspartate => quinolinate => NAD (module M00115, partly present)
Step 1: L-Aspartate => Iminoaspartate. Reaction R00481 or R07410 or R07407. No gene is listed for this step.
Step 2: Iminoaspartate => Quinolinate. Reaction R04292. No gene is listed for this step.
Step 3: Quinolinate => Nicotinate D-ribonucleotide. Nicotinate D-ribonucleotide + Diphosphate + CO2 <=> Quinolinate + 5-Phospho-alpha-D-ribose 1-diphosphate (R03348, EC 2.4.2.19). Catalysed by nicotinate-nucleotide pyrophosphorylase (carboxylating): XJ27_07040.
Step 4: Nicotinate D-ribonucleotide <=> Deamino-NAD+. ATP + Nicotinate D-ribonucleotide <=> Diphosphate + Deamino-NAD+ (R03005, EC 2.7.7.1, 2.7.7.18). Catalysed by nicotinate-nucleotide adenylyltransferase: XJ27_07570; bifunctional NMN adenylyltransferase/nudix hydrolase: XJ27_19480.
Step 5: Deamino-NAD+ => NAD+. ATP + Deamino-NAD+ + L-Glutamine + H2O <=> AMP + Diphosphate + NAD+ + L-Glutamate (R00257, EC 6.3.5.1). Catalysed by NAD+ synthase (glutamine-hydrolysing): XJ27_21045.

## Further reactions
Succinate semialdehyde => Succinate. Succinate semialdehyde + NAD+ + H2O <=> Succinate + NADH + H+ (R00713, EC 1.2.1.16). Catalysed by succinate-semialdehyde dehydrogenase / glutarate-semialdehyde dehydrogenase: XJ27_06070.
Succinate semialdehyde => Succinate. Succinate semialdehyde + NADP+ + H2O <=> Succinate + NADPH + H+ (R00714, EC 1.2.1.16, 1.2.1.79). Catalysed by succinate-semialdehyde dehydrogenase / glutarate-semialdehyde dehydrogenase: XJ27_06070.
Nicotinate D-ribonucleotide <=> Nicotinate. Nicotinate D-ribonucleotide + Diphosphate + ADP + Orthophosphate <=> Nicotinate + 5-Phospho-alpha-D-ribose 1-diphosphate + ATP + H2O + H+ (R01724, EC 6.3.4.21). Catalysed by nicotinate phosphoribosyltransferase: XJ27_11685.
Nicotinate D-ribonucleotide => Nicotinate D-ribonucleoside. Nicotinate D-ribonucleotide + H2O <=> Nicotinate D-ribonucleoside + Orthophosphate (R03346, EC 3.1.3.5). Catalysed by 5'-nucleotidase: XJ27_01320; 5'/3'-nucleotidase: XJ27_02035.
Deamino-NAD+ => Nicotinate D-ribonucleotide. Deamino-NAD+ + H2O <=> AMP + Nicotinate D-ribonucleotide (R03004, EC 3.6.1.22, 3.6.1.9). Catalysed by NAD+ diphosphatase: XJ27_18420; nucleoside triphosphate diphosphatase: XJ27_21860.
NAD+ => Nicotinamide D-ribonucleotide. NAD+ + H2O <=> AMP + Nicotinamide D-ribonucleotide (R00103, EC 3.6.1.22, 3.6.1.9). Catalysed by NAD+ diphosphatase: XJ27_18420; nucleoside triphosphate diphosphatase: XJ27_21860.
Nicotinamide D-ribonucleotide <=> NAD+. ATP + Nicotinamide D-ribonucleotide <=> Diphosphate + NAD+ (R00137, EC 2.7.7.1, 2.7.7.18). Catalysed by nicotinate-nucleotide adenylyltransferase: XJ27_07570; bifunctional NMN adenylyltransferase/nudix hydrolase: XJ27_19480.
NAD+ => NADP+. ATP + NAD+ <=> ADP + NADP+ (R00104, EC 2.7.1.23). Catalysed by NAD+ kinase: XJ27_01315.
Nicotinamide D-ribonucleotide <=> Nicotinamide. Nicotinamide D-ribonucleotide + Diphosphate <=> Nicotinamide + 5-Phospho-alpha-D-ribose 1-diphosphate (R01271, EC 2.4.2.12). Catalysed by nicotinamide phosphoribosyltransferase: XJ27_19485.
Nicotinamide D-ribonucleotide => Nicotinate D-ribonucleotide. Nicotinamide D-ribonucleotide + H2O <=> Nicotinate D-ribonucleotide + Ammonia (R02322, EC 3.5.1.42). Catalysed by nicotinamide-nucleotide amidase: XJ27_02095.
Nicotinamide D-ribonucleotide => Nicotinamide-beta-riboside. Nicotinamide D-ribonucleotide + H2O <=> Nicotinamide-beta-riboside + Orthophosphate (R02323, EC 3.1.3.5). Catalysed by 5'-nucleotidase: XJ27_01320; 5'/3'-nucleotidase: XJ27_02035.
